One subsystem of CBE_2026 (Harry-Pollitt/cbe_draft_gem), a genome-scale metabolic model of an organism or community that the file does not name: 32 reactions and 29 genes.
The model file names no subsystems; reactions are grouped by the subsystem or pathway that their identifiers have in BiGG, VMH, KEGG or MetaCyc, so a group may be only a fragment of its pathway.

1. Acetylornithine deacetylase, EC 3.5.1.14, 3.5.1.16, 3.5.1.17
   N2-Acetyl-L-ornithine + H2O → Acetate + Ornithine  (cytosol)
   Genes: LKBDOH_02156
   Rhea 15941, 15943; KEGG R00669; MetaNetX MNXR95377

2. N6 acetyl LL 2 6 diaminoheptanedioate amidohydrolase, EC 3.5.1.47
   N6 Acetyl LL 2 6 diaminopimelate + H2O ⇌ LL-2,6-Diaminoheptanedioate + Acetate  (cytosol)
   Genes: LKBDOH_03777
   Rhea 20408, 20407; KEGG R02733; MetaNetX MNXR95477

3. Ornithine carbamoyltransferase, EC 2.1.3.6, 2.1.3.3
   Carbamoyl phosphate + Ornithine ⇌ L-Citrulline + H+ + Phosphate  (cytosol)
   Genes: LKBDOH_02492
   Rhea 19513, 19516; KEGG R01398; MetaNetX MNXR102137

4. Ornithine transacetylase, EC 2.3.1.35
   N2-Acetyl-L-ornithine + L-Glutamate ⇌ N-Acetyl-L-glutamate + Ornithine  (cytosol)
   Genes: LKBDOH_02487
   Rhea 15350, 15352; KEGG R02282; MetaNetX MNXR102221

5. Ornithine transaminase, EC 2.6.1.11, 2.6.1.13
   2-Oxoglutarate + Ornithine → L-Glutamate 5-semialdehyde + L-Glutamate  (cytosol)
   Genes: LKBDOH_01610
   Rhea 25163, 25161; KEGG R00667; MetaNetX MNXR102220

6. Acetyl L L diaminopimelate aminotransferase, EC 2.6.1.-
   N-Acetyl-L-2-amino-6-oxopimelate + L-Glutamate → N6 Acetyl LL 2 6 diaminopimelate + 2-Oxoglutarate  (cytosol)
   Genes: LKBDOH_03757
   Rhea 25315, 25317; KEGG R04467; MetaNetX MNXR95434, MNXR95903

7. Histidinol phosphate transaminase, EC 2.6.1.9
   L-Glutamate + 3-(Imidazol-4-yl)-2-oxopropyl phosphate ⇌ 2-Oxoglutarate + L-Histidinol phosphate  (cytosol)
   Genes: LKBDOH_00726 or LKBDOH_01064
   Rhea 23746, 23747; KEGG R03243; MetaNetX MNXR95852

8. Tetrahydrodipicolinate acetyltransferase, EC 2.3.1.89, 2.3.1.-
   Acetyl-CoA + H2O + 2,3,4,5-Tetrahydrodipicolinate ⇌ N-Acetyl-L-2-amino-6-oxopimelate + CoA  (cytosol)
   Genes: LKBDOH_03776
   Rhea 13088, 13085; KEGG R04364; MetaNetX MNXR95864, MNXR190690

9. Arginase, EC 3.5.3.7, 3.5.3.1
   L-Arginine + H2O → Ornithine + Urea  (cytosol)
   Genes: LKBDOH_01608
   Rhea 20571, 20572; KEGG R00551; MetaNetX MNXR95945

10. D alanyl aminopeptidase, EC 3.4.11.19, 3.4.17.14, 3.4.13.22
   D-Alanyl-D-alanine + H2O → 2 D-Alanine  (extracellular space)
   Genes: LKBDOH_03935
   Rhea 20662, 20664; KEGG R07651; MetaNetX MNXR190640, MNXR95675

11. Dihydroxy acid dehydratase  2 3 dihydroxy 3 methylpentanoate, EC 4.2.1.9
   (R)-2,3-Dihydroxy-3-methylpentanoate → R 2 Oxo 3 methylpentanoate + H2O  (cytosol)
   Genes: LKBDOH_00803
   MetaNetX MNXR97360

12. Isoleucine dehydrogenase, EC 1.4.1.20, 1.4.1.9
   H2O + L-Isoleucine + NAD+ ⇌ R 2 Oxo 3 methylpentanoate + H+ + NADH + Ammonium  (cytosol)
   Genes: LKBDOH_00566
   MetaNetX MNXR100816

13. 2 3 diketo 5 methylthiopentyl 1 phosphate enolase, EC 5.3.2.5, 3.1.3.77
   2,3-diketo-5-methylthio-1-phosphopentane ⇌ 2 hydroxy 3 keto 5 methylthiopentenyl 1 phosphate + H+  (cytosol)
   Genes: LKBDOH_03874
   Rhea 18771, 18769; KEGG R07393; MetaNetX MNXR198124, MNXR125982

14. 2 hydroxy 3 keto 5 methylthiopentenyl 1 phosphate phophatase, EC 3.1.3.87
   2 hydroxy 3 keto 5 methylthiopentenyl 1 phosphate + H2O → 1 2 dihydroxy 3 keto 5 methylthiopentene + H+ + Phosphate  (cytosol)
   Genes: LKBDOH_03873
   Rhea 14484, 14483; MetaNetX MNXR195456, MNXR100653

15. Gamma glutamyltransferase, EC 2.3.2.2, 3.4.19.13
   Reduced glutathione + H2O ⇌ Cys Gly + L-Glutamate  (extracellular space)
   Genes: LKBDOH_04476
   Rhea 28807, 28808; KEGG R00494; MetaNetX MNXR100136

16. 3 hydroxyisobutyryl CoA hydrolase, EC 3.1.2.4
   H2O + S 3 Hydroxyisobutyryl CoA C25H38N7O18P3S → 3-Hydroxy-2-methylpropanoate + CoA + 2 H+  (cytosol)
   MetaNetX MNXR151623, MNXR137943

17. 3 hydroxyisobutyrate dehydrogenase, EC 1.1.1.31
   3-Hydroxy-2-methylpropanoate + NAD+ → 2-Methyl-3-oxopropanoate + H+ + NADH  (cytosol)
   Genes: LKBDOH_03098
   MetaNetX MNXR100632, MNXR145203

18. Imidazole glycerol 3 phosphate synthase, EC 4.1.3.-, 2.4.2.-, 4.3.2.10
   L-Glutamine + 5-[(5-phospho-1-deoxyribulos-1-ylamino)methylideneamino]-1-(5-phosphoribosyl)imidazole-4-carboxamide → 5-Amino-1-(5-Phospho-D-ribosyl)imidazole-4-carboxamide + D-erythro-1-(Imidazol-4-yl)glycerol 3-phosphate + L-Glutamate + H+  (cytosol)
   Genes: LKBDOH_01062
   Rhea 24795, 24796; KEGG R04558; MetaNetX MNXR100811, MNXR188249

19. Imidazoleglycerol phosphate dehydratase, EC 4.2.1.19
   D-erythro-1-(Imidazol-4-yl)glycerol 3-phosphate → H2O + 3-(Imidazol-4-yl)-2-oxopropyl phosphate  (cytosol)
   Genes: LKBDOH_01065
   Rhea 11042, 11040; KEGG R03457; MetaNetX MNXR100813

20. Imidazolonepropionase, EC 3.5.2.7
   4-Imidazolone-5-propanoate + H2O → N-Formimidoyl-L-glutamate  (cytosol)
   Genes: LKBDOH_01523
   Rhea 23660, 23663; KEGG R02288; MetaNetX MNXR197713, MNXR197714

21. Formimidoylglutamase, EC 3.5.3.8
   N-Formimidoyl-L-glutamate + H2O → Formamide + L-Glutamate  (cytosol)
   Genes: LKBDOH_01524
   Rhea 22492, 22493; KEGG R02285; MetaNetX MNXR99593

22. L amino acid ligase  L glycine L glycine
   ATP + 2 Glycine → ADP + Glycylglycine + H+ + Phosphate  (cytosol)
   Genes: LKBDOH_01351
   MetaNetX MNXR100956

23. Methylmalonate semialdehyde dehydrogenase  acylating, EC 1.2.1.27
   CoA + S Methylmalonate semialdehyde + NAD+ → CO2 + NADH + Propanoyl-CoA  (cytosol)
   Genes: LKBDOH_01566
   Rhea 31050, 31048; KEGG R00935; MetaNetX MNXR101667

24. Phosphoribosyl AMP cyclohydrolase, EC 3.5.4.19
   H2O + 1-(5-Phosphoribosyl)-AMP → 1-(5-Phosphoribosyl)-5-[(5-phosphoribosylamino)methylideneamino]imidazole-4-carboxamide  (cytosol)
   Genes: LKBDOH_01061
   Rhea 20052, 20049; KEGG R04037; MetaNetX MNXR146119, MNXR103154

25. Sulfinoalanine decarboxylase, EC 4.1.1.-, 4.1.1.122, 4.1.1.15, 4.1.1.29
   L-Cysteate + H+ → CO2 + Taurine  (cytosol)
   Rhea 25222, 25224; KEGG R01682; MetaNetX MNXR101032

26. O succinylhomoserine lyase  methanethiol, EC 2.5.1.48, 4.2.99.9
   Methanethiol + O-Succinyl-L-homoserine → H+ + L-Methionine + Succinate  (cytosol)
   Genes: LKBDOH_02563
   MetaNetX MNXR104383

27. L methionine R oxide  H2O2
   Hydrogen peroxide + L-Methionine → H2O + L methionine R oxide  (cytosol)
   Genes: LKBDOH_00819
   MetaNetX MNXR101486

28. L methionine R oxide reductase  trdrd
   L methionine R oxide + Reduced thioredoxin → H2O + L-Methionine + Oxidized thioredoxin  (cytosol)
   Genes: LKBDOH_00819
   MetaNetX MNXR145596, MNXR145595

29. L methionine S oxide reductase  H2O2
   Hydrogen peroxide + L-Methionine → H2O + L-Methionine Sulfoxide  (cytosol)
   Genes: LKBDOH_00818
   MetaNetX MNXR101479, MNXR189722

30. L methionine S oxide reductase  trdrd, EC 1.8.4.5, 1.8.4.14, 1.8.4.13
   L-Methionine Sulfoxide + Reduced thioredoxin → H2O + L-Methionine + Oxidized thioredoxin  (cytosol)
   Genes: LKBDOH_00818
   KEGG R02025; MetaNetX MNXR145591, MNXR145592

31. Tryptophanase  L cysteine, EC 4.4.1.13, 4.4.1.3, 4.1.99.1, 4.4.1.11, 4.4.1.8, 4.4.1.1, 4.4.1.28
   L-Cysteine + H2O → Hydrogen sulfide + Ammonium + Pyruvate  (cytosol)
   Genes: LKBDOH_00347
   Rhea 24934, 24933; KEGG R00782; MetaNetX MNXR96994

32. 2 keto 4 methylthiobutyrate transamination
   2-keto-4-methylthiobutyrate + L-Aspartate → L-Methionine + Oxaloacetate  (cytosol)
   Genes: LKBDOH_03875
   MetaNetX MNXR105129

Genes: LKBDOH_02156, LKBDOH_03777, LKBDOH_03776, LKBDOH_03757, LKBDOH_01608, LKBDOH_03935, LKBDOH_00803, LKBDOH_03874, LKBDOH_01524, LKBDOH_04476, LKBDOH_03098, LKBDOH_03873, LKBDOH_00726, LKBDOH_01064, LKBDOH_01062, LKBDOH_01065, LKBDOH_00566, LKBDOH_01523, LKBDOH_01351, LKBDOH_00819, LKBDOH_00818, LKBDOH_01566, LKBDOH_02492, LKBDOH_02487, LKBDOH_01610, LKBDOH_01061, LKBDOH_02563, LKBDOH_00347, LKBDOH_03875

Subsystem: Amino acids and related molecules